One subsystem of Roseburia intestinalis L1 82 (maitevs/proyecto_redes), a genome-scale metabolic model of Roseburia intestinalis: 5 reactions and 5 genes.
The model file names no subsystems; reactions are grouped by the subsystem or pathway that their identifiers have in BiGG, VMH, KEGG or MetaCyc, so a group may be only a fragment of its pathway.

1. TRNA uracil 4-sulfurtransferase
   Adenylyl-[ThiS protein] + S-sulfanylcysteine-[IscS protein] + NADPH ⇌ AMP + HS-[IscS protein] + NADP+ + Thiocarboxy-[ThiS protein]  (cytosol)
   Genes: 536231_5_2506_15_peg

2. Thiazole synthase
   1-deoxy-D-xylulose 5-phosphate + Iminoglycine + Thiocarboxy-[ThiS protein] ⇌ 2-[(2R,5Z)-2-Carboxy-4-methylthiazol-5(2H)-ylidene]ethyl phosphate + 2 H2O + H+ + [ThiS protein]  (cytosol)
   Genes: 536231_5_2302_peg

3. Thiazole tautomerase (TenI)
   2-[(2R,5Z)-2-Carboxy-4-methylthiazol-5(2H)-ylidene]ethyl phosphate ⇌ 4-Methyl-5-[2-(phosphonooxy)ethyl]-1,3-thiazole-2-carboxylate  (cytosol)
   Genes: 536231_5_2304_3_peg

4. Thiamine-phosphate diphosphorylase
   2-Methyl-4-amino-5-hydroxymethylpyrimidine diphosphate + 4-Methyl-5-[2-(phosphonooxy)ethyl]-1,3-thiazole-2-carboxylate + 2 H+ ⇌ CO2 + Diphosphate + Thiamin monophosphate  (cytosol)
   Genes: 536231_5_2437_5_peg

5. 4-amino-2-methyl-5-phosphomethylpyrimidine synthetase
   5-amino-1-(5-phospho-D-ribosyl)imidazole + S-Adenosyl-L-methionine → 4-Amino-2-methyl-5-phosphomethylpyrimidine + Carbon monoxide + 5-Deoxyadenosine + Formate + 2 H+ + L-methionine  (cytosol)
   Genes: 536231_5_3073_16_peg

Genes: 536231_5_2506_15_peg, 536231_5_2437_5_peg, 536231_5_3073_16_peg, 536231_5_2302_peg, 536231_5_2304_3_peg

Subsystem: Cofactor biosynthesis: Thiamine (B1)